MetaCyc:L-valine biosynthesis in an organism or community that the file does not name
Subsystem of Model Exported from COBRA Toolbox (emilpaulitz/PCM), a genome-scale metabolic model of an organism or community that the file does not name. It holds 9 reactions and 4 genes.

- 2 Pyruvate + H+, proton + 1.04377 prot_G00906 → 2-Acetolactate + CO2, carbon dioxide in the chloroplast. pyruvate:pyruvate acetaldehydetransferase (decarboxylating); (EC 2.2.1.6), encoded by ATYo_0_3G43890. Rhea 25249, 25250; KEGG R00006; MetaNetX MNXR146819.
- NADPH + H+, proton + 2-Acetolactate + 10.5407 prot_G00856 → NADP+ + (R)-2,3-dihydroxy-3-methylbutanoate in the chloroplast. 2,3-Dihydroxy-3-methylbutanoate:NADP+ oxidoreductase (isomerizing) (EC 1.1.1.86), encoded by ATYo_0_3G53420. Rhea 22068, 22069; KEGG R03051; MetaNetX MNXR173045.
- NADP+ + (R)-2,3-dihydroxy-3-methylbutanoate + 3.27932 prot_G00856 → NADPH + H+, proton + 2-Acetolactate in the chloroplast. 2,3-Dihydroxy-3-methylbutanoate:NADP+ oxidoreductase (isomerizing) (reversible) (EC 1.1.1.86), encoded by ATYo_0_3G53420. Rhea 22068, 22069; KEGG R03051; MetaNetX MNXR173045.
- NADPH + H+, proton + 2-Acetolactate + 10.5407 prot_G00856 → NADP+ + (R)-2,3-dihydroxy-3-methylbutanoate in the chloroplast. (R)-2,3-dihydroxy-3-methylbutanoate:NADP+ oxidoreductase (isomerizing) (reversible) (EC 1.1.1.86), encoded by ATYo_0_3G53420. Rhea 22068, 22069; KEGG R04439; MetaNetX MNXR173045.
- NADP+ + (R)-2,3-dihydroxy-3-methylbutanoate + 3.27932 prot_G00856 → NADPH + H+, proton + 2-Acetolactate in the chloroplast. (R)-2,3-dihydroxy-3-methylbutanoate:NADP+ oxidoreductase (isomerizing) (EC 1.1.1.86), encoded by ATYo_0_3G53420. Rhea 22068, 22069; KEGG R04439; MetaNetX MNXR173045.
- (R)-2,3-dihydroxy-3-methylbutanoate + 0.599089 prot_G00863 → H2O, water + 3-Methyl-2-oxobutanoate in the chloroplast. (R)-2,3-Dihydroxy-3-methylbutanoate hydro-lyase (EC 4.2.1.9), encoded by ATYo_0_3G33070. Rhea 20936, 20937; KEGG R04441; MetaNetX MNXR97358.
- H2O, water + 3-Methyl-2-oxobutanoate + 0.599089 prot_G00863 → (R)-2,3-dihydroxy-3-methylbutanoate in the chloroplast. (R)-2,3-Dihydroxy-3-methylbutanoate hydro-lyase (reversible) (EC 4.2.1.9), encoded by ATYo_0_3G33070. Rhea 20936, 20937; KEGG R04441; MetaNetX MNXR97358.
- Glutamate + 3-Methyl-2-oxobutanoate + 0.0598707 prot_G00875 → alpha-Ketoglutarate, 2-Oxoglutarate + L-Valine in the chloroplast. L-Valine:2-oxoglutarate aminotransferase (reversible) (EC 2.6.1.42), encoded by ATYo_0_3G44970. Rhea 24813, 24814; KEGG R01214; MetaNetX MNXR96230.
- alpha-Ketoglutarate, 2-Oxoglutarate + L-Valine + 0.0846951 prot_G00875 → Glutamate + 3-Methyl-2-oxobutanoate in the chloroplast. L-Valine:2-oxoglutarate aminotransferase (EC 2.6.1.42), encoded by ATYo_0_3G44970. Rhea 24813, 24814; KEGG R01214; MetaNetX MNXR96230.